Starch and sucrose metabolism in Roseobacter denitrificans OCh 114
Subsystem of KBase model GCF_000014045.1, a genome-scale metabolic model of Roseobacter denitrificans OCh 114. It holds 6 reactions and 3 genes.
The model file names no subsystems; reactions are grouped by the subsystem or pathway that their identifiers have in BiGG, VMH, KEGG or MetaCyc, so a group may be only a fragment of its pathway.

reaction | equation | compartment | EC | gene rule | PMID
rxn00695_c0: ATP:alpha-D-glucose-1-phosphate adenylyltransferase | ATP + Glucose-1-phosphate <=> PPi + ADPglucose | cytosol | 2.7.7.27 | RD1_RS13235 | -
rxn00020_c0: cellobiose glucohydrolase | H2O + CELB => 2 beta-D-Glucose | cytosol | 3.2.1.21 | RD1_RS10685 | -
rxn08126_c0: Amylomaltase (maltotriose) | Maltose + Amylotriose <=> D-Glucose + Maltotetraose | cytosol | 2.4.1.25, 2.4.1.8, 3.2.1.20 | RD1_RS13220 | -
rxn08127_c0: Amylomaltase (maltotetraose) | Maltose + Maltotetraose <=> D-Glucose + Maltopentaose | cytosol | 2.4.1.25, 2.4.1.8, 3.2.1.20 | RD1_RS13220 | -
rxn08128_c0: Amylomaltase (maltopentaose) | Maltose + Maltopentaose <=> D-Glucose + Maltohexaose | cytosol | 2.4.1.25, 2.4.1.8, 3.2.1.20 | RD1_RS13220 | -
rxn00222_c0: cellobiose glucohydrolase | H2O + CELB => 2 D-Glucose | cytosol | 3.2.1.21, 3.2.1.74 | RD1_RS10685 | -

Genes: RD1_RS13220, RD1_RS13235, RD1_RS10685